BiGGr 562_28395: Folate Metabolism
Organism: Escherichia coli (genome 562.28395)
9 reactions and 10 genes.
The model file names no subsystems; reactions are grouped by the subsystem or pathway that their identifiers have in BiGG, VMH, KEGG or MetaCyc, so a group may be only a fragment of its pathway.

reaction | equation | compartment | EC | gene rule | PMID
FTHFD: formyltetrahydrofolate deformylase | (6R)-10-formyltetrahydrofolate(2-) + H2O → formate + hydron + (6S)-5,6,7,8-tetrahydrofolate(2-) | cytosol | 3.5.1.10 | FMGBINNB_01227 | -
FTHFLi: formate-tetrahydrofolate ligase | ATP(4-) + formate + (6S)-5,6,7,8-tetrahydrofolate(2-) → (6R)-10-formyltetrahydrofolate(2-) + ADP(3-) + phosphate | cytosol | 6.3.4.3 | - | -
MTHFC_1: methenyltetrahydrofolate cyclohydrolase | H2O + (6R)-5,10-methenyltetrahydrofolate ⇌ (6R)-10-formyltetrahydrofolate(2-) + hydron | cytosol | 1.5.1.15, 3.5.4.9 | FMGBINNB_00525 | -
__Ecoli_panGEMs__MTHFR2: 5,10-methylenetetrahydrofolate reductase (NADH) | 2 hydron + (6R)-5,10-methylenetetrahydrofolate(2-) + NADH(2-) → 5-Methyltetrahydrofolate + NAD(1-) | cytosol | - | FMGBINNB_03942 | -
GLYCL: Glycine Cleavage System | glycine + NAD(1-) + (6S)-5,6,7,8-tetrahydrofolate(2-) → CO2 + (6R)-5,10-methylenetetrahydrofolate(2-) + NADH(2-) + ammonium | cytosol | 1.4.4.2, 1.8.1.4, 2.1.2.10 | FMGBINNB_02908 and FMGBINNB_02907 and FMGBINNB_00110 and FMGBINNB_02909 | -
MTHFD: methylenetetrahydrofolate dehydrogenase (NADP) | (6R)-5,10-methylenetetrahydrofolate(2-) + NADP(3-) ⇌ (6R)-5,10-methenyltetrahydrofolate + NADPH(4-) | cytosol | 1.5.1.5 | FMGBINNB_00525 | -
THFAT: Aminomethyltransferase | H2O + (6R)-5,10-methenyltetrahydrofolate → (6S)-5-formyltetrahydrofolate(2-) + hydron | cytosol | 2.1.2.10 | FMGBINNB_02560 | -
THFAT:2: Aminomethyltransferase | (6S)-5-formyltetrahydrofolate(2-) + hydron → H2O + (6R)-5,10-methenyltetrahydrofolate | cytosol | - | FMGBINNB_02915 | -
GCALDD: Glycolaldehyde dehydrogenase | (Z)-1,2-ethenediol + H2O + NAD(1-) → glycolate + 2 hydron + NADH(2-) | cytosol | 1.2.1.21 | FMGBINNB_01414 | -